Glycolysis / Gluconeogenesis in Paenibacillus senegalensis JC66 type strain JC66
Subsystem of EMBL GEMs Paenibacillus senegalensis JC66 type strain JC66, a genome-scale metabolic model of Paenibacillus senegalensis JC66 type strain JC66. It holds 20 reactions and 31 genes.
The model file names no subsystems; reactions are grouped by the subsystem or pathway that their identifiers have in BiGG, VMH, KEGG or MetaCyc, so a group may be only a fragment of its pathway.

1. Alcohol dehydrogenase (ethanol, NADP), EC 1.1.1.1, 1.1.1.184, 1.1.1.2
   Ethanol + NADP+ <-> Acetaldehyde + H+ + NADPH  (cytosol)
   Genes: WP_010269207.1

2. Enolase, EC 4.2.1.11
   D-Glycerate 2-phosphate <-> H2O + Phosphoenolpyruvate  (cytosol)
   Genes: WP_010272955.1

3. Pyruvate kinase, EC 2.7.1.40
   ADP + H+ + Phosphoenolpyruvate -> ATP + Pyruvate  (cytosol)
   Genes: WP_010272068.1

4. Pyruvate dehydrogenase, EC 2.3.1.12
   CoA + NAD+ + Pyruvate -> Acetyl-CoA + CO2 + NADH  (cytosol)
   Genes: (WP_010273968.1 and WP_010273970.1 and WP_010273973.1) or (WP_010273968.1 and WP_010273970.1 and WP_010273973.1 and WP_026021385.1)

5. Pyruvate-ferredoxin oxidoreductase, EC 1.2.7.1, 1.2.7.11
   CoA + Pyruvate + 2 Oxidized ferredoxin -> Acetyl-CoA + CO2 + H+ + 2 Reduced ferredoxin  (cytosol)

6. Glycine-cleavage complex, EC 1.8.1.4
   NAD+ + Dihydrolipolprotein -> H+ + NADH + Lipoylprotein  (cytosol)
   Genes: WP_010273968.1

7. Hexokinase (D-glucose:ATP), EC 2.7.1.2
   ATP + D-Glucose -> ADP + D-Glucose 6-phosphate + H+  (cytosol)
   Genes: WP_010268341.1 or WP_010273003.1 or WP_010273480.1 or WP_042121485.1

8. Glucose-6-phosphate isomerase, EC 5.3.1.9
   D-Glucose 6-phosphate <-> D-Fructose 6-phosphate  (cytosol)
   Genes: WP_010272618.1

9. Phosphofructokinase, EC 2.7.1.11
   ATP + D-Fructose 6-phosphate -> ADP + D-Fructose 1,6-bisphosphate + H+  (cytosol)
   Genes: WP_010268338.1 or WP_010274874.1

10. Fructose-bisphosphate aldolase, EC 4.1.2.13
   D-Fructose 1,6-bisphosphate <-> Dihydroxyacetone phosphate + Glyceraldehyde 3-phosphate  (cytosol)
   Genes: WP_010274313.1 or WP_010276673.1 or WP_010278513.1 or WP_042121261.1

11. Triose-phosphate isomerase, EC 5.3.1.1
   Dihydroxyacetone phosphate <-> Glyceraldehyde 3-phosphate  (cytosol)
   Genes: WP_010272959.1

12. Glyceraldehyde-3-phosphate dehydrogenase, EC 1.2.1.59
   Glyceraldehyde 3-phosphate + NAD+ + Phosphate <-> 3-Phospho-D-glyceroyl phosphate + H+ + NADH  (cytosol)
   Genes: WP_010272964.1

13. Glyceraldehyde-3-phosphate dehydrogenase (NAD(P)+) (phosphorylating), EC 1.2.1.59
   3-Phospho-D-glyceroyl phosphate + H+ + NADPH -> Glyceraldehyde 3-phosphate + NADP+ + Phosphate  (cytosol)
   Genes: WP_042121962.1

14. Fructose-bisphosphatase, EC 3.1.3.11
   D-Fructose 1,6-bisphosphate + H2O -> D-Fructose 6-phosphate + Phosphate  (cytosol)
   Genes: WP_010274177.1 or WP_010274602.1

15. Phosphoglycerate mutase, EC 5.4.2.12
   D-Glycerate 2-phosphate <-> 3-Phospho-D-glycerate  (cytosol)
   Genes: WP_010271165.1 or WP_010272797.1 or WP_010273120.1

16. 1,4-alpha-glucan branching enzyme (glycogen -> bglycogen), EC 2.4.1.18
   Glycogen -> Branching glycogen  (cytosol)
   Genes: WP_010273703.1

17. Glycogen debranching enzyme (bglycogen -> glycogen), EC 2.4.1.18
   Branching glycogen -> Glycogen  (cytosol)

18. Glycogen phosphorylase
   Glycogen + Phosphate -> D-Glucose 1-phosphate  (cytosol)
   Genes: WP_010273703.1

19. Glucose-1-phosphate adenylyltransferase, EC 2.7.7.27
   ATP + D-Glucose 1-phosphate + H+ -> ADPglucose + Diphosphate  (cytosol)
   Genes: WP_010272279.1 or WP_026021322.1

20. Glycogen synthase (ADPGlc), EC 2.4.1.21
   ADPglucose -> ADP + Glycogen + H+  (cytosol)
   Genes: WP_010273702.1 or WP_026021375.1

Genes: WP_010269207.1, WP_010272955.1, WP_010274313.1, WP_010276673.1, WP_010278513.1, WP_042121261.1, WP_010274177.1, WP_010274602.1, WP_010272964.1, WP_042121962.1, WP_010273968.1, WP_010273703.1, WP_010273702.1, WP_026021375.1, WP_010272279.1, WP_026021322.1, WP_010268341.1, WP_010273003.1, WP_010273480.1, WP_042121485.1, WP_010273970.1, WP_010273973.1, WP_026021385.1, WP_010268338.1, WP_010274874.1, WP_010272618.1, WP_010271165.1, WP_010272797.1, WP_010273120.1, WP_010272068.1, WP_010272959.1